One subsystem of 16bestgem Phytophthora infestans, a genome-scale metabolic model of Phytophthora infestans: 3 reactions and 21 genes.

- prenyl diphosphate + 3-methylbut-3-en-1-yl diphosphate => geranyl diphosphate + diphosphate in the cytosol. Dimethylallyl-diphosphate:isopentenyl-diphosphate, encoded by (PITG_13077T0) or (PITG_10990T0) or (PITG_22569T0 and PITG_03219T0) or (PITG_20043T0) or (PITG_16071T0) or (PITG_04225T0 and PITG_04226T0 and PITG_04204T0 and PITG_22132T0) or (PITG_12264T0) or (PITG_02846T0) or (PITG_22353T0 and PITG_19200T0) or (PITG_11142T0) or (PITG_05313T0 and PITG_05315T0) or (PITG_12843T0) or (PITG_06635T0) or (PITG_13277T0) or (PITG_03158T0).
- geranyl diphosphate + 3-methylbut-3-en-1-yl diphosphate => (2E,6E)-farnesyl diphosphate + diphosphate in the cytosol. Geranyl-diphosphate:isopentenyl-diphosphate geranyltrans-transferase, encoded by (PITG_10990T0) or (PITG_13077T0).
- (2E,6E)-farnesyl diphosphate + 3-methylbut-3-en-1-yl diphosphate => geranylgeranyl diphosphate + diphosphate in the cytosol. farnesyltranstransferase, encoded by (PITG_13077T0) or (PITG_11142T0) or (PITG_16071T0) or (PITG_12264T0) or (PITG_20043T0).

Subsystem: stellatic acid biosynthesis